Folate Metabolism in an organism or community that the file does not name
Subsystem of 1208_or_mb1_mdr_rdr_dp_mb2_lib_bz_fix (JorgeAEP/JorgeEspejel_MasterThesis), a genome-scale metabolic model of an organism or community that the file does not name. It holds 14 reactions and 23 genes.
The model file names no subsystems; reactions are grouped by the subsystem or pathway that their identifiers have in BiGG, VMH, KEGG or MetaCyc, so a group may be only a fragment of its pathway.

1. Alkaline phosphatase  Dihydroneopterin (AKP1), EC 3.1.3.1
   2-Amino-4-hydroxy-6-(erythro-1,2,3-trihydroxypropyl)dihydropteridine triphosphate + 3 H2O -> Dihydroneopterin + 2 H+ + 3 Phosphate  (cytosol)
   Genes: GJPKOK_02998
   KEGG R04620; MetaNetX MNXR139295

2. Aminomethyltransferase (FOMETRi), EC 2.1.2.10
   5-Formyltetrahydrofolate + H+ -> H2O + 5,10-Methenyltetrahydrofolate  (cytosol)
   Genes: GJPKOK_01390 or GJPKOK_03381
   Rhea 34767, 34768; KEGG R02300; MetaNetX MNXR99614

3. Methenyltetrahydrofolate cyclohydrolase (MTHFC), EC 1.5.1.15, 3.5.4.9
   H2O + 5,10-Methenyltetrahydrofolate <-> 10-Formyltetrahydrofolate + H+  (cytosol)
   Genes: GJPKOK_01351 or GJPKOK_02932
   Rhea 23700, 23701; KEGG R01655; MetaNetX MNXR101748

4. Formyltetrahydrofolate deformylase (FTHFD), EC 3.5.1.10
   10-Formyltetrahydrofolate + H2O -> Formate + H+ + 5,6,7,8-Tetrahydrofolate  (cytosol)
   Genes: GJPKOK_00471 or GJPKOK_02934 or GJPKOK_03757 or GJPKOK_03972
   Rhea 19833, 19834; KEGG R00944; MetaNetX MNXR99669

5. Formate-tetrahydrofolate ligase (FTHFLi), EC 6.3.4.3
   ATP + Formate + 5,6,7,8-Tetrahydrofolate -> 10-Formyltetrahydrofolate + ADP + Phosphate  (cytosol)
   Genes: GJPKOK_01351 or GJPKOK_01352
   Rhea 20221, 20222; KEGG R00943; MetaNetX MNXR99672

6. Glycine Cleavage System (GLYCL), EC 1.4.4.2, 1.8.1.4, 2.1.2.10
   Glycine + NAD+ + 5,6,7,8-Tetrahydrofolate -> CO2 + 5,10-Methylenetetrahydrofolate + NADH + Ammonium  (cytosol)
   Genes: GJPKOK_02528 or GJPKOK_03383 or GJPKOK_03763 or (GJPKOK_00999 and GJPKOK_03762)
   Rhea 27758, 27759; KEGG R01221; MetaNetX MNXR100330

7. Methylenetetrahydrofolate dehydrogenase (NADP) (MTHFD), EC 1.5.1.5
   5,10-Methylenetetrahydrofolate + NADP+ <-> 5,10-Methenyltetrahydrofolate + NADPH  (cytosol)
   Genes: GJPKOK_02932
   Rhea 22812, 22813; KEGG R01220; MetaNetX MNXR101749

8. Methylenetetrahydrofolate dehydrogenase  NAD (MTHFD2i), EC 1.5.1.15
   5,10-Methylenetetrahydrofolate + NAD+ -> 5,10-Methenyltetrahydrofolate + NADH  (cytosol)
   Genes: GJPKOK_03785
   Rhea 22892, 22893; KEGG R01218; MetaNetX MNXR101750

9. 5,10-methylenetetrahydrofolate reductase (NADH) (MTHFR2), EC 1.5.1.20
   2 H+ + 5,10-Methylenetetrahydrofolate + NADH -> 5-Methyltetrahydrofolate + NAD+  (cytosol)
   Genes: GJPKOK_01903 or GJPKOK_01904 or GJPKOK_03756
   Rhea 19821, 19822; KEGG R07168; MetaNetX MNXR101751

10. 5 10 methylenetetrahydrofolatereductase  NADPH (MTHFR3), EC 1.5.1.20
   2 H+ + 5,10-Methylenetetrahydrofolate + NADPH -> 5-Methyltetrahydrofolate + NADP+  (cytosol)
   Genes: GJPKOK_03756
   Rhea 19817, 19818; KEGG R01224; MetaNetX MNXR101752

11. 5 formethyltetrahydrofolate cyclo ligase (FTHFCL), EC 6.3.3.2
   5-Formyltetrahydrofolate + ATP -> ADP + 5,10-Methenyltetrahydrofolate + Phosphate  (cytosol)
   Genes: GJPKOK_01390
   Rhea 10488, 10489; KEGG R02301; MetaNetX MNXR99668

12. Glycolaldehyde dehydrogenase (GCALDD), EC 1.2.1.21
   Glycolaldehyde + H2O + NAD+ -> Glycolate + 2 H+ + NADH  (cytosol)
   Genes: GJPKOK_00016 or GJPKOK_01169 or GJPKOK_03718
   Rhea 20001, 20002; KEGG R01333; MetaNetX MNXR100060

13. 2-amino-4-hydroxy-6-hydroxymethyldihydropteridine diphosphokinase (HPPK)
   2 Amino 4 hydroxy 6 hydroxymethyl 7 8 dihydropteridine + ATP -> 2 Amino 4 hydroxy 6 hydroxymethyl 7 8 dihydropteridine diphosphate + AMP + H+  (cytosol)
   MetaNetX MNXR138523

14. Dihydropteroate synthase (FOLD3), EC 2.5.1.15
   2 Amino 4 hydroxy 6 hydroxymethyl 7 8 dihydropteridine diphosphate + 4-Aminobenzoate -> Dihydropteroate + Diphosphate  (cytosol)
   Genes: GJPKOK_03908
   MetaNetX MNXR143108